Pathway: Nitrogen metabolism - Rickettsia prowazekii Madrid E
KEGG pathway rpr00910
Organism: Rickettsia prowazekii Madrid E (Prokaryotes > Bacteria > Alphaproteobacteria > Rickettsia)
Projected from a reference pathway through KEGG orthologs, so not all of it need apply to this organism.
Class: Metabolism > Energy metabolism

Reactions:
Ammonia => L-Glutamine. ATP + L-Glutamate + Ammonia <=> ADP + Orthophosphate + L-Glutamine (R00253, EC 6.3.1.2). Catalysed by glutamine synthetase: RP495.
L-Glutamate <=> Ammonia. L-Glutamate + NAD+ + H2O <=> 2-Oxoglutarate + Ammonia + NADH + H+ (R00243, EC 1.4.1.2). Catalysed by glutamate dehydrogenase: RP758.
